gapfilled_cpd00016_c0 (C-CoMP-STC/GEM-mit1002): Galactose metabolism
Organism: an organism or community that the file does not name
15 reactions and 6 genes.
The model file names no subsystems; reactions are grouped by the subsystem or pathway that their identifiers have in BiGG, VMH, KEGG or MetaCyc, so a group may be only a fragment of its pathway.

1. ATP:D-tagatose-6-phosphate 1-phosphotransferase, EC 2.7.1.11, 2.7.1.144, 2.7.1.56
   ATP + D-Tagatose 6-phosphate -> ADP + H+ + D-Tagatose 1,6-biphosphate  (cytosol)
   Genes: 1912

2. UDPglucose 4-epimerase, EC 5.1.3.2
   UDP-glucose <-> UDP-galactose  (cytosol)
   Genes: 946

3. UDPglucose:alpha-D-galactose-1-phosphate uridylyltransferase, EC 2.7.7.12
   UDP-glucose + D-Galactose 1-phosphate <-> UDP-galactose + Glucose-1-phosphate  (cytosol)
   Genes: 181

4. N-Acetyl-D-galactosamine 6-phosphate amidohydrolase, EC 3.5.1.25
   H2O + N-Acetyl-D-galactosamine 6-phosphate <-> Acetate + D-Galactosamine 6-phosphate  (cytosol)
   Genes: 887

5. a-galactosidase (stachyose), EC 3.2.1.22
   H2O + Stachyose -> Galactose + Melitose  (cytosol)
   Genes: 187

6. melibiose galactohydrolase, EC 3.2.1.22
   H2O + Melibiose <-> D-Glucose + Galactose  (cytosol)
   Genes: 187

7. ATP:D-galactose 1-phosphotransferase, EC 2.7.1.6
   ATP + Galactose -> ADP + H+ + D-Galactose 1-phosphate  (cytosol)
   Genes: 182

8. UTP:alpha-D-galactose-1-phosphate uridylyltransferase, EC 2.7.7.10
   UTP + D-Galactose 1-phosphate -> PPi + UDP-galactose  (cytosol)
   Genes: 181

9. ATP:D-galactose 1-phosphotransferase, EC 2.7.1.6
   ATP + alpha-D-Galactose <-> ADP + H+ + D-Galactose 1-phosphate  (cytosol)

10. galactitol:NAD+ 1-oxidoreductase, EC 1.1.1.21
   NADH + H+ + Galactose <-> NAD + Dulcose  (cytosol)

11. D-Galactose:NAD+ 1-oxidoreductase, EC 1.1.1.48
   NAD + Galactose <-> NADH + H+ + D-Galactono-1,4-lactone  (cytosol)

12. Raffinose galactohydrolase, EC 3.2.1.22
   H2O + Melitose -> Sucrose + Galactose  (cytosol)
   Genes: 187

13. rxn03838, EC 3.2.1.22
   H2O + Manninotriose -> Galactose + Melibiose  (cytosol)
   Genes: 187

14. Lactose 6-phosphate 6-phosphogalactohydrolase, EC 3.2.1.85
   H2O + Lactose-6-phosphate <-> beta-D-Glucose + 6-Phospho-D-galactose  (cytosol)

15. ATP:2-dehydro-3-deoxy-galactonokinase, EC 2.7.1.178, 2.7.1.58
   ATP + 2-Dehydro-3-deoxy-D-galactonate <-> ADP + H+ + 2-Dehydro-3-deoxy-D-galactonate 6-phosphate  (cytosol)

Genes: 1912, 946, 187, 181, 887, 182